A KEGG organism pathway
Organism: Streptococcus suis TL13 (serotype 16) (Prokaryotes > Bacteria > Bacilli > Streptococcus)
Genes are placed on KEGG's reference pathway by orthology. The organism may not use every step.

Genes:
- nth (TL13_1000): Endonuclease III [K10773; EC 3.2.2.-, 4.2.99.18]
- ung (TL13_0919): Uracil-DNA glycosylase, family 1 [K03648; EC 3.2.2.27]
- mutY (TL13_0888): A/G-specific adenine glycosylase [K03575; EC 3.2.2.31]
- TL13_0581: Formamidopyrimidine-DNA glycosylase [K10563; EC 3.2.2.23, 4.2.99.18]
- tag (TL13_0075): DNA-3-methyladenine glycosylase [K01246; EC 3.2.2.20]
- exoC (TL13_1107): Exodeoxyribonuclease III [K01142; EC 3.1.11.2]
- polA (TL13_0621): DNA polymerase I [K02335; EC 2.7.7.7]
- recJ (TL13_0687): Single-stranded-DNA-specific exonuclease RecJ [K07462; EC 3.1.-.-]
- ligA (TL13_0786): DNA ligase [K01972; EC 6.5.1.2]

The pathway described above: Base excision repair - Streptococcus suis TL13 (serotype 16)
KEGG pathway ssut03410
Class: Genetic Information Processing > Replication and repair

Base excision repair (BER) is the predominant DNA damage repair pathway for the processing of small base lesions, derived from oxidation and alkylation damages. BER is normally defined as DNA repair initiated by lesion-specific DNA glycosylases and completed by either of the two sub-pathways: short-patch BER where only one nucleotide is replaced and long-patch BER where 2-13 nucleotides are replaced. Each sub-pathway of BER relies on the formation of protein complexes that assemble at the site of the DNA lesion and facilitate repair in a coordinated fashion. This process of complex formation appears to provide an increase in specificity and efficiency to the BER pathway, thereby facilitating the maintenance of genome integrity by preventing the accumulation of highly toxic repair intermediates.
